Cardiolipin Biosynthesis CL(i-13:0/a-15:0/i-21:0/a-15:0)[rac] (SMP0364909)

Organism: Homo sapiens
Category: Metabolite Pathway / Metabolic

Reactions among these elements
1. Dihydroxyacetone phosphate + NADH => Glycerol 3-phosphate + NAD; enzyme: Glycerol-3-phosphate dehydrogenase [NAD(+)], cytoplasmic (GPD1)
2. Isotridecanoyl-CoA + Glycerol 3-phosphate => Coenzyme A + LysoPA(i-13:0/0:0); enzyme: Glycerol-3-phosphate acyltransferase (GPAM)
3. LysoPA(i-13:0/0:0) + Anteisopentadecanoyl-CoA => PA(i-13:0/a-15:0) + Coenzyme A; enzyme: 1-Acyl-sn-glycerol-3-phosphate acyltransferase epsilon (AGPAT5)
4. Cytidine triphosphate + PA(i-13:0/a-15:0) => Pyrophosphate + CDP-DG(i-13:0/a-15:0); enzyme: Phosphatidate cytidylyltransferase 2 (CDS2)
5. CDP-DG(i-13:0/a-15:0) + Glycerol 3-phosphate => PGP(i-13:0/a-15:0) + Cytidine monophosphate; enzyme: CDP-diacylglycerol--glycerol-3-phosphate 3-phosphatidyltransferase, mitochondrial (PGS1)

Proteins
Glycerol-3-phosphate dehydrogenase [NAD(+)], cytoplasmic (GPD1, P21695); 1-Acyl-sn-glycerol-3-phosphate acyltransferase epsilon (AGPAT5, Q9NUQ2); Phosphatidate cytidylyltransferase 2 (CDS2, O95674); CDP-diacylglycerol--glycerol-3-phosphate 3-phosphatidyltransferase, mitochondrial (PGS1, Q32NB8); Phosphatidylglycerophosphatase and protein-tyrosine phosphatase 1 (PTPMT1, Q8WUK0); Cardiolipin synthase (CRLS1, Q9UJA2); Glycerol-3-phosphate acyltransferase

Genes in the diagram
GPAM

Metabolites
Anteisopentadecanoyl-CoA; CDP-DG(i-13:0/a-15:0); CDP-DG(i-21:0/a-15:0); Coenzyme A; Cytidine monophosphate; Cytidine triphosphate; Dihydroxyacetone phosphate; Glycerol 3-phosphate; Hydrogen Ion; Isotridecanoyl-CoA; LysoPA(i-13:0/0:0); NAD; NADH; PA(i-13:0/a-15:0); PG(16:0/16:0); PGP(i-13:0/a-15:0); Phosphate; Pyrophosphate; Water

Summary
Cardiolipin (CL) is an important component of the inner mitochondrial membrane where it constitutes about 20% of the total lipid composition. It is essential for the optimal function of numerous enzymes that are involved in mitochondrial energy metabolism (Wikipedia). Cardiolipin biosynthesis occurs mainly in the mitochondria, but there also exists an alternative synthesis route for CDP-diacylglycerol that takes place in the endoplasmic reticulum. This second route may supplement this pathway. All membrane-localized enzymes are coloured dark green in the image. First, dihydroxyacetone phosphate (or glycerone phosphate) from glycolysis is used by the cytosolic enzyme glycerol-3-phosphate dehydrogenase [NAD(+)] to synthesize sn-glycerol 3-phosphate. Second, the mitochondrial outer membrane enzyme glycerol-3-phosphate acyltransferase esterifies an acyl-group to the sn-1 position of sn-glycerol 3-phosphate to form 1-acyl-sn-glycerol 3-phosphate (lysophosphatidic acid or LPA). Third, the enzyme 1-acyl-sn-glycerol-3-phosphate acyltransferase converts LPA into phosphatidic acid (PA or 1,2-diacyl-sn-glycerol 3-phosphate) by esterifying an acyl-group to the sn-2 position of the glycerol backbone. PA is then transferred to the inner mitochondrial membrane to continue cardiolipin synthesis. Fourth, magnesium-dependent phosphatidate cytidylyltransferase catalyzes the conversion of PA into CDP-diacylglycerol. Fifth, CDP-diacylglycerol--glycerol-3-phosphate 3-phosphatidyltransferase synthesizes phosphatidylglycerophosphate (PGP). Sixth, phosphatidylglycerophosphatase and protein-tyrosine phosphatase dephosphorylates PGP to form phosphatidylglycerol (PG). Last, cardiolipin synthase catalyzes the synthesis of cardiolipin by transferring a phosphatidyl group from a second CDP-diacylglycerol to PG. It requires a divalent metal cation cofactor.

References
PMID 16678169, PMID 21173190, PMID 22409430, PMID 16460752, PMID 24549054, PMID 7772607, PMID 14702039, PMID 17974005